One subsystem of v4.1.2 (JBiaggi/GECKO), a genome-scale metabolic model of Yarrowia lipolytica: 119 reactions and 18 genes.

- 0.00293571 prot_Q6CGX5 [cytoplasm] + acetaldehyde [mitochondrion] + H+ [mitochondrion] + NADH [mitochondrion] → ethanol [mitochondrion] + NAD [mitochondrion]. mitochondrial alcohol dehydrogenase (EC 1.1.1.1), encoded by YALI0A15147g. PMID 12499363. Reaction included due to orthology with S. cerevisiae gene, added by getModelFromHomology
- 0.00294087 prot_Q6CGT5 [cytoplasm] + acetaldehyde [mitochondrion] + H+ [mitochondrion] + NADH [mitochondrion] → ethanol [mitochondrion] + NAD [mitochondrion]. mitochondrial alcohol dehydrogenase (EC 1.1.1.1), encoded by YALI0A16379g. PMID 12499363. Reaction included due to orthology with S. cerevisiae gene, added by getModelFromHomology
- 0.00294667 prot_Q6C7T0 [cytoplasm] + acetaldehyde [mitochondrion] + H+ [mitochondrion] + NADH [mitochondrion] → ethanol [mitochondrion] + NAD [mitochondrion]. mitochondrial alcohol dehydrogenase (EC 1.1.1.1), encoded by YALI0D25630g. PMID 12499363. Reaction included due to orthology with S. cerevisiae gene, added by getModelFromHomology
- 0.00298048 prot_Q6C6P0 [cytoplasm] + acetaldehyde [mitochondrion] + H+ [mitochondrion] + NADH [mitochondrion] → ethanol [mitochondrion] + NAD [mitochondrion]. mitochondrial alcohol dehydrogenase (EC 1.1.1.1), encoded by YALI0E07766g. PMID 12499363. Reaction included due to orthology with S. cerevisiae gene, added by getModelFromHomology
- 0.00296151 prot_F2Z678 [cytoplasm] + acetaldehyde [mitochondrion] + H+ [mitochondrion] + NADH [mitochondrion] → ethanol [mitochondrion] + NAD [mitochondrion]. mitochondrial alcohol dehydrogenase (EC 1.1.1.1), encoded by YALI0E17787g. PMID 12499363. Reaction included due to orthology with S. cerevisiae gene, added by getModelFromHomology
- 0.00624241 prot_Q6CGX5 + 2-methylbutanal + H+ + NADH → 2-methylbutanol + NAD in the cytoplasm. aldehyde dehydrogenase (2-methylbutanol, NAD) (EC 1.1.1.-, 1.1.1.1, 1.1.1.284), encoded by YALI0A15147g. PMID 12702265. Reaction included due to orthology with S. cerevisiae gene, added by getModelFromHomology
- 0.00625338 prot_Q6CGT5 + 2-methylbutanal + H+ + NADH → 2-methylbutanol + NAD in the cytoplasm. aldehyde dehydrogenase (2-methylbutanol, NAD) (EC 1.1.1.-, 1.1.1.1, 1.1.1.284), encoded by YALI0A16379g. PMID 12702265. Reaction included due to orthology with S. cerevisiae gene, added by getModelFromHomology
- 0.00626569 prot_Q6C7T0 + 2-methylbutanal + H+ + NADH → 2-methylbutanol + NAD in the cytoplasm. aldehyde dehydrogenase (2-methylbutanol, NAD) (EC 1.1.1.-, 1.1.1.1, 1.1.1.284), encoded by YALI0D25630g. PMID 12702265. Reaction included due to orthology with S. cerevisiae gene, added by getModelFromHomology
- 0.00633759 prot_Q6C6P0 + 2-methylbutanal + H+ + NADH → 2-methylbutanol + NAD in the cytoplasm. aldehyde dehydrogenase (2-methylbutanol, NAD) (EC 1.1.1.-, 1.1.1.1, 1.1.1.284), encoded by YALI0E07766g. PMID 12702265. Reaction included due to orthology with S. cerevisiae gene, added by getModelFromHomology
- 0.00629725 prot_F2Z678 + 2-methylbutanal + H+ + NADH → 2-methylbutanol + NAD in the cytoplasm. aldehyde dehydrogenase (2-methylbutanol, NAD) (EC 1.1.1.-, 1.1.1.1, 1.1.1.284), encoded by YALI0E17787g. PMID 12702265. Reaction included due to orthology with S. cerevisiae gene, added by getModelFromHomology
- 0.32533 prot_Q6C297 + 2-methylbutanal + H+ + NADH → 2-methylbutanol + NAD in the cytoplasm. aldehyde dehydrogenase (2-methylbutanol, NAD) (EC 1.1.1.-, 1.1.1.1, 1.1.1.284), encoded by YALI0F09603g. PMID 12702265. Reaction included due to orthology with S. cerevisiae gene, added by getModelFromHomology
- 0.00624241 prot_Q6CGX5 [cytoplasm] + 2-methylbutanal [mitochondrion] + H+ [mitochondrion] + NADH [mitochondrion] → 2-methylbutanol [mitochondrion] + NAD [mitochondrion]. aldehyde dehydrogenase (2-methylbutanol, NAD) (EC 1.1.1.1), encoded by YALI0A15147g. PMID 12499363. Reaction included due to orthology with S. cerevisiae gene, added by getModelFromHomology
- 0.00625338 prot_Q6CGT5 [cytoplasm] + 2-methylbutanal [mitochondrion] + H+ [mitochondrion] + NADH [mitochondrion] → 2-methylbutanol [mitochondrion] + NAD [mitochondrion]. aldehyde dehydrogenase (2-methylbutanol, NAD) (EC 1.1.1.1), encoded by YALI0A16379g. PMID 12499363. Reaction included due to orthology with S. cerevisiae gene, added by getModelFromHomology
- 0.00626569 prot_Q6C7T0 [cytoplasm] + 2-methylbutanal [mitochondrion] + H+ [mitochondrion] + NADH [mitochondrion] → 2-methylbutanol [mitochondrion] + NAD [mitochondrion]. aldehyde dehydrogenase (2-methylbutanol, NAD) (EC 1.1.1.1), encoded by YALI0D25630g. PMID 12499363. Reaction included due to orthology with S. cerevisiae gene, added by getModelFromHomology
- 0.00633759 prot_Q6C6P0 [cytoplasm] + 2-methylbutanal [mitochondrion] + H+ [mitochondrion] + NADH [mitochondrion] → 2-methylbutanol [mitochondrion] + NAD [mitochondrion]. aldehyde dehydrogenase (2-methylbutanol, NAD) (EC 1.1.1.1), encoded by YALI0E07766g. PMID 12499363. Reaction included due to orthology with S. cerevisiae gene, added by getModelFromHomology
- 0.00629725 prot_F2Z678 [cytoplasm] + 2-methylbutanal [mitochondrion] + H+ [mitochondrion] + NADH [mitochondrion] → 2-methylbutanol [mitochondrion] + NAD [mitochondrion]. aldehyde dehydrogenase (2-methylbutanol, NAD) (EC 1.1.1.1), encoded by YALI0E17787g. PMID 12499363. Reaction included due to orthology with S. cerevisiae gene, added by getModelFromHomology
- 0.00624241 prot_Q6CGX5 + H+ + NADH + phenylacetaldehyde → 2-phenylethanol + NAD in the cytoplasm. aldehyde dehydrogenase (2-phenylethanol, NAD) (EC 1.1.1.-, 1.1.1.1, 1.1.1.284), encoded by YALI0A15147g. PMID 12702265. Reaction included due to orthology with S. cerevisiae gene, added by getModelFromHomology
- 0.00625338 prot_Q6CGT5 + H+ + NADH + phenylacetaldehyde → 2-phenylethanol + NAD in the cytoplasm. aldehyde dehydrogenase (2-phenylethanol, NAD) (EC 1.1.1.-, 1.1.1.1, 1.1.1.284), encoded by YALI0A16379g. PMID 12702265. Reaction included due to orthology with S. cerevisiae gene, added by getModelFromHomology
- 0.00626569 prot_Q6C7T0 + H+ + NADH + phenylacetaldehyde → 2-phenylethanol + NAD in the cytoplasm. aldehyde dehydrogenase (2-phenylethanol, NAD) (EC 1.1.1.-, 1.1.1.1, 1.1.1.284), encoded by YALI0D25630g. PMID 12702265. Reaction included due to orthology with S. cerevisiae gene, added by getModelFromHomology
- 0.00633759 prot_Q6C6P0 + H+ + NADH + phenylacetaldehyde → 2-phenylethanol + NAD in the cytoplasm. aldehyde dehydrogenase (2-phenylethanol, NAD) (EC 1.1.1.-, 1.1.1.1, 1.1.1.284), encoded by YALI0E07766g. PMID 12702265. Reaction included due to orthology with S. cerevisiae gene, added by getModelFromHomology
- 0.00629725 prot_F2Z678 + H+ + NADH + phenylacetaldehyde → 2-phenylethanol + NAD in the cytoplasm. aldehyde dehydrogenase (2-phenylethanol, NAD) (EC 1.1.1.-, 1.1.1.1, 1.1.1.284), encoded by YALI0E17787g. PMID 12702265. Reaction included due to orthology with S. cerevisiae gene, added by getModelFromHomology
- 0.32533 prot_Q6C297 + H+ + NADH + phenylacetaldehyde → 2-phenylethanol + NAD in the cytoplasm. aldehyde dehydrogenase (2-phenylethanol, NAD) (EC 1.1.1.-, 1.1.1.1, 1.1.1.284), encoded by YALI0F09603g. PMID 12702265. Reaction included due to orthology with S. cerevisiae gene, added by getModelFromHomology
- 0.00624241 prot_Q6CGX5 [cytoplasm] + H+ [mitochondrion] + NADH [mitochondrion] + phenylacetaldehyde [mitochondrion] → 2-phenylethanol [mitochondrion] + NAD [mitochondrion]. aldehyde dehydrogenase (2-phenylethanol, NAD) (EC 1.1.1.1), encoded by YALI0A15147g. PMID 12499363. Reaction included due to orthology with S. cerevisiae gene, added by getModelFromHomology
- 0.00625338 prot_Q6CGT5 [cytoplasm] + H+ [mitochondrion] + NADH [mitochondrion] + phenylacetaldehyde [mitochondrion] → 2-phenylethanol [mitochondrion] + NAD [mitochondrion]. aldehyde dehydrogenase (2-phenylethanol, NAD) (EC 1.1.1.1), encoded by YALI0A16379g. PMID 12499363. Reaction included due to orthology with S. cerevisiae gene, added by getModelFromHomology
- 0.00626569 prot_Q6C7T0 [cytoplasm] + H+ [mitochondrion] + NADH [mitochondrion] + phenylacetaldehyde [mitochondrion] → 2-phenylethanol [mitochondrion] + NAD [mitochondrion]. aldehyde dehydrogenase (2-phenylethanol, NAD) (EC 1.1.1.1), encoded by YALI0D25630g. PMID 12499363. Reaction included due to orthology with S. cerevisiae gene, added by getModelFromHomology
- 0.00633759 prot_Q6C6P0 [cytoplasm] + H+ [mitochondrion] + NADH [mitochondrion] + phenylacetaldehyde [mitochondrion] → 2-phenylethanol [mitochondrion] + NAD [mitochondrion]. aldehyde dehydrogenase (2-phenylethanol, NAD) (EC 1.1.1.1), encoded by YALI0E07766g. PMID 12499363. Reaction included due to orthology with S. cerevisiae gene, added by getModelFromHomology
- 0.00629725 prot_F2Z678 [cytoplasm] + H+ [mitochondrion] + NADH [mitochondrion] + phenylacetaldehyde [mitochondrion] → 2-phenylethanol [mitochondrion] + NAD [mitochondrion]. aldehyde dehydrogenase (2-phenylethanol, NAD) (EC 1.1.1.1), encoded by YALI0E17787g. PMID 12499363. Reaction included due to orthology with S. cerevisiae gene, added by getModelFromHomology
- 0.0616875 prot_Q6CD79 + 3-aminopropanal + H2O + NAD → beta-alanine + 2 H+ + NADH in the cytoplasm. aldehyde dehydrogenase (3-aminopropanal, NAD) (EC 1.2.1.3), encoded by YALI0C03025g. PMID 12586697. Reaction included due to bidirectional BLAST with S. cerevisiae gene, added by getModelFromHomology
- 0.0615799 prot_Q6C9V7 + 3-aminopropanal + H2O + NAD → beta-alanine + 2 H+ + NADH in the cytoplasm. aldehyde dehydrogenase (3-aminopropanal, NAD) (EC 1.2.1.3), encoded by YALI0D07942g. PMID 12586697. Reaction included due to bidirectional BLAST with S. cerevisiae gene, added by getModelFromHomology
- 0.0654201 prot_Q6C7J6 + 3-aminopropanal + H2O + NAD → beta-alanine + 2 H+ + NADH in the cytoplasm. aldehyde dehydrogenase (3-aminopropanal, NAD) (EC 1.2.1.3), encoded by YALI0E00264g. PMID 12586697. Reaction included due to bidirectional BLAST with S. cerevisiae gene, added by getModelFromHomology
- 0.0649028 prot_Q6C2W9 + 3-aminopropanal + H2O + NAD → beta-alanine + 2 H+ + NADH in the cytoplasm. aldehyde dehydrogenase (3-aminopropanal, NAD) (EC 1.2.1.3), encoded by YALI0F04444g. PMID 12586697. Reaction included due to bidirectional BLAST with S. cerevisiae gene, added by getModelFromHomology
- 0.00624241 prot_Q6CGX5 + 3-methylbutanal + H+ + NADH → isoamylol + NAD in the cytoplasm. aldehyde dehydrogenase (isoamyl alcohol, NAD) (EC 1.1.1.-, 1.1.1.1, 1.1.1.284), encoded by YALI0A15147g. PMID 12702265. Reaction included due to orthology with S. cerevisiae gene, added by getModelFromHomology
- 0.00625338 prot_Q6CGT5 + 3-methylbutanal + H+ + NADH → isoamylol + NAD in the cytoplasm. aldehyde dehydrogenase (isoamyl alcohol, NAD) (EC 1.1.1.-, 1.1.1.1, 1.1.1.284), encoded by YALI0A16379g. PMID 12702265. Reaction included due to orthology with S. cerevisiae gene, added by getModelFromHomology
- 0.00626569 prot_Q6C7T0 + 3-methylbutanal + H+ + NADH → isoamylol + NAD in the cytoplasm. aldehyde dehydrogenase (isoamyl alcohol, NAD) (EC 1.1.1.-, 1.1.1.1, 1.1.1.284), encoded by YALI0D25630g. PMID 12702265. Reaction included due to orthology with S. cerevisiae gene, added by getModelFromHomology
- 0.00633759 prot_Q6C6P0 + 3-methylbutanal + H+ + NADH → isoamylol + NAD in the cytoplasm. aldehyde dehydrogenase (isoamyl alcohol, NAD) (EC 1.1.1.-, 1.1.1.1, 1.1.1.284), encoded by YALI0E07766g. PMID 12702265. Reaction included due to orthology with S. cerevisiae gene, added by getModelFromHomology
- 0.00629725 prot_F2Z678 + 3-methylbutanal + H+ + NADH → isoamylol + NAD in the cytoplasm. aldehyde dehydrogenase (isoamyl alcohol, NAD) (EC 1.1.1.-, 1.1.1.1, 1.1.1.284), encoded by YALI0E17787g. PMID 12702265. Reaction included due to orthology with S. cerevisiae gene, added by getModelFromHomology
- 0.32533 prot_Q6C297 + 3-methylbutanal + H+ + NADH → isoamylol + NAD in the cytoplasm. aldehyde dehydrogenase (isoamyl alcohol, NAD) (EC 1.1.1.-, 1.1.1.1, 1.1.1.284), encoded by YALI0F09603g. PMID 12702265. Reaction included due to orthology with S. cerevisiae gene, added by getModelFromHomology
- 0.00624241 prot_Q6CGX5 [cytoplasm] + 3-methylbutanal [mitochondrion] + H+ [mitochondrion] + NADH [mitochondrion] → isoamylol [mitochondrion] + NAD [mitochondrion]. aldehyde dehydrogenase (isoamyl alcohol, NAD) (EC 1.1.1.1), encoded by YALI0A15147g. PMID 12499363. Reaction included due to orthology with S. cerevisiae gene, added by getModelFromHomology
- 0.00625338 prot_Q6CGT5 [cytoplasm] + 3-methylbutanal [mitochondrion] + H+ [mitochondrion] + NADH [mitochondrion] → isoamylol [mitochondrion] + NAD [mitochondrion]. aldehyde dehydrogenase (isoamyl alcohol, NAD) (EC 1.1.1.1), encoded by YALI0A16379g. PMID 12499363. Reaction included due to orthology with S. cerevisiae gene, added by getModelFromHomology
- 0.00626569 prot_Q6C7T0 [cytoplasm] + 3-methylbutanal [mitochondrion] + H+ [mitochondrion] + NADH [mitochondrion] → isoamylol [mitochondrion] + NAD [mitochondrion]. aldehyde dehydrogenase (isoamyl alcohol, NAD) (EC 1.1.1.1), encoded by YALI0D25630g. PMID 12499363. Reaction included due to orthology with S. cerevisiae gene, added by getModelFromHomology
- 0.00633759 prot_Q6C6P0 [cytoplasm] + 3-methylbutanal [mitochondrion] + H+ [mitochondrion] + NADH [mitochondrion] → isoamylol [mitochondrion] + NAD [mitochondrion]. aldehyde dehydrogenase (isoamyl alcohol, NAD) (EC 1.1.1.1), encoded by YALI0E07766g. PMID 12499363. Reaction included due to orthology with S. cerevisiae gene, added by getModelFromHomology
- 0.00629725 prot_F2Z678 [cytoplasm] + 3-methylbutanal [mitochondrion] + H+ [mitochondrion] + NADH [mitochondrion] → isoamylol [mitochondrion] + NAD [mitochondrion]. aldehyde dehydrogenase (isoamyl alcohol, NAD) (EC 1.1.1.1), encoded by YALI0E17787g. PMID 12499363. Reaction included due to orthology with S. cerevisiae gene, added by getModelFromHomology
- 0.00624241 prot_Q6CGX5 + H+ + isobutyraldehyde + NADH → isobutanol + NAD in the cytoplasm. aldehyde dehydrogenase (isobutyl alcohol, NAD) (EC 1.1.1.-, 1.1.1.1, 1.1.1.284), encoded by YALI0A15147g. PMID 12702265. Reaction included due to orthology with S. cerevisiae gene, added by getModelFromHomology
- 0.00625338 prot_Q6CGT5 + H+ + isobutyraldehyde + NADH → isobutanol + NAD in the cytoplasm. aldehyde dehydrogenase (isobutyl alcohol, NAD) (EC 1.1.1.-, 1.1.1.1, 1.1.1.284), encoded by YALI0A16379g. PMID 12702265. Reaction included due to orthology with S. cerevisiae gene, added by getModelFromHomology
- 0.00626569 prot_Q6C7T0 + H+ + isobutyraldehyde + NADH → isobutanol + NAD in the cytoplasm. aldehyde dehydrogenase (isobutyl alcohol, NAD) (EC 1.1.1.-, 1.1.1.1, 1.1.1.284), encoded by YALI0D25630g. PMID 12702265. Reaction included due to orthology with S. cerevisiae gene, added by getModelFromHomology
- 0.00633759 prot_Q6C6P0 + H+ + isobutyraldehyde + NADH → isobutanol + NAD in the cytoplasm. aldehyde dehydrogenase (isobutyl alcohol, NAD) (EC 1.1.1.-, 1.1.1.1, 1.1.1.284), encoded by YALI0E07766g. PMID 12702265. Reaction included due to orthology with S. cerevisiae gene, added by getModelFromHomology
- 0.00629725 prot_F2Z678 + H+ + isobutyraldehyde + NADH → isobutanol + NAD in the cytoplasm. aldehyde dehydrogenase (isobutyl alcohol, NAD) (EC 1.1.1.-, 1.1.1.1, 1.1.1.284), encoded by YALI0E17787g. PMID 12702265. Reaction included due to orthology with S. cerevisiae gene, added by getModelFromHomology
- 0.32533 prot_Q6C297 + H+ + isobutyraldehyde + NADH → isobutanol + NAD in the cytoplasm. aldehyde dehydrogenase (isobutyl alcohol, NAD) (EC 1.1.1.-, 1.1.1.1, 1.1.1.284), encoded by YALI0F09603g. PMID 12702265. Reaction included due to orthology with S. cerevisiae gene, added by getModelFromHomology
- 0.00624241 prot_Q6CGX5 [cytoplasm] + H+ [mitochondrion] + isobutyraldehyde [mitochondrion] + NADH [mitochondrion] → isobutanol [mitochondrion] + NAD [mitochondrion]. aldehyde dehydrogenase (isobutyl alcohol, NAD) (EC 1.1.1.1), encoded by YALI0A15147g. PMID 12499363. Reaction included due to orthology with S. cerevisiae gene, added by getModelFromHomology
- 0.00625338 prot_Q6CGT5 [cytoplasm] + H+ [mitochondrion] + isobutyraldehyde [mitochondrion] + NADH [mitochondrion] → isobutanol [mitochondrion] + NAD [mitochondrion]. aldehyde dehydrogenase (isobutyl alcohol, NAD) (EC 1.1.1.1), encoded by YALI0A16379g. PMID 12499363. Reaction included due to orthology with S. cerevisiae gene, added by getModelFromHomology
- 0.00626569 prot_Q6C7T0 [cytoplasm] + H+ [mitochondrion] + isobutyraldehyde [mitochondrion] + NADH [mitochondrion] → isobutanol [mitochondrion] + NAD [mitochondrion]. aldehyde dehydrogenase (isobutyl alcohol, NAD) (EC 1.1.1.1), encoded by YALI0D25630g. PMID 12499363. Reaction included due to orthology with S. cerevisiae gene, added by getModelFromHomology
- 0.00633759 prot_Q6C6P0 [cytoplasm] + H+ [mitochondrion] + isobutyraldehyde [mitochondrion] + NADH [mitochondrion] → isobutanol [mitochondrion] + NAD [mitochondrion]. aldehyde dehydrogenase (isobutyl alcohol, NAD) (EC 1.1.1.1), encoded by YALI0E07766g. PMID 12499363. Reaction included due to orthology with S. cerevisiae gene, added by getModelFromHomology
- 0.00629725 prot_F2Z678 [cytoplasm] + H+ [mitochondrion] + isobutyraldehyde [mitochondrion] + NADH [mitochondrion] → isobutanol [mitochondrion] + NAD [mitochondrion]. aldehyde dehydrogenase (isobutyl alcohol, NAD) (EC 1.1.1.1), encoded by YALI0E17787g. PMID 12499363. Reaction included due to orthology with S. cerevisiae gene, added by getModelFromHomology
- 0.2961 prot_Q6CD79 + H2O + NAD + phenylacetaldehyde → 2 H+ + NADH + phenylacetic acid in the cytoplasm. aldehyde dehydrogenase (phenylacetaldehyde, NAD) (EC 1.2.1.3), encoded by YALI0C03025g. PMID 8801420. Reaction included due to bidirectional BLAST with S. cerevisiae gene, added by getModelFromHomology
- 0.295583 prot_Q6C9V7 + H2O + NAD + phenylacetaldehyde → 2 H+ + NADH + phenylacetic acid in the cytoplasm. aldehyde dehydrogenase (phenylacetaldehyde, NAD) (EC 1.2.1.3), encoded by YALI0D07942g. PMID 8801420. Reaction included due to bidirectional BLAST with S. cerevisiae gene, added by getModelFromHomology
- 0.314017 prot_Q6C7J6 + H2O + NAD + phenylacetaldehyde → 2 H+ + NADH + phenylacetic acid in the cytoplasm. aldehyde dehydrogenase (phenylacetaldehyde, NAD) (EC 1.2.1.3), encoded by YALI0E00264g. PMID 8801420. Reaction included due to bidirectional BLAST with S. cerevisiae gene, added by getModelFromHomology
- 0.311533 prot_Q6C2W9 + H2O + NAD + phenylacetaldehyde → 2 H+ + NADH + phenylacetic acid in the cytoplasm. aldehyde dehydrogenase (phenylacetaldehyde, NAD) (EC 1.2.1.3), encoded by YALI0F04444g. PMID 8801420. Reaction included due to bidirectional BLAST with S. cerevisiae gene, added by getModelFromHomology
- 0.00624241 prot_Q6CGX5 + H+ + indol-3-ylacetaldehyde + NADH → NAD + tryptophol in the cytoplasm. aldehyde dehydrogenase (tryptophol, NAD) (EC 1.1.1.-, 1.1.1.1, 1.1.1.284), encoded by YALI0A15147g. PMID 12702265. Reaction included due to orthology with S. cerevisiae gene, added by getModelFromHomology
- 0.00625338 prot_Q6CGT5 + H+ + indol-3-ylacetaldehyde + NADH → NAD + tryptophol in the cytoplasm. aldehyde dehydrogenase (tryptophol, NAD) (EC 1.1.1.-, 1.1.1.1, 1.1.1.284), encoded by YALI0A16379g. PMID 12702265. Reaction included due to orthology with S. cerevisiae gene, added by getModelFromHomology
- 0.00626569 prot_Q6C7T0 + H+ + indol-3-ylacetaldehyde + NADH → NAD + tryptophol in the cytoplasm. aldehyde dehydrogenase (tryptophol, NAD) (EC 1.1.1.-, 1.1.1.1, 1.1.1.284), encoded by YALI0D25630g. PMID 12702265. Reaction included due to orthology with S. cerevisiae gene, added by getModelFromHomology
- 0.00633759 prot_Q6C6P0 + H+ + indol-3-ylacetaldehyde + NADH → NAD + tryptophol in the cytoplasm. aldehyde dehydrogenase (tryptophol, NAD) (EC 1.1.1.-, 1.1.1.1, 1.1.1.284), encoded by YALI0E07766g. PMID 12702265. Reaction included due to orthology with S. cerevisiae gene, added by getModelFromHomology
- 0.00629725 prot_F2Z678 + H+ + indol-3-ylacetaldehyde + NADH → NAD + tryptophol in the cytoplasm. aldehyde dehydrogenase (tryptophol, NAD) (EC 1.1.1.-, 1.1.1.1, 1.1.1.284), encoded by YALI0E17787g. PMID 12702265. Reaction included due to orthology with S. cerevisiae gene, added by getModelFromHomology
- 0.32533 prot_Q6C297 + H+ + indol-3-ylacetaldehyde + NADH → NAD + tryptophol in the cytoplasm. aldehyde dehydrogenase (tryptophol, NAD) (EC 1.1.1.-, 1.1.1.1, 1.1.1.284), encoded by YALI0F09603g. PMID 12702265. Reaction included due to orthology with S. cerevisiae gene, added by getModelFromHomology
- 0.00624241 prot_Q6CGX5 [cytoplasm] + H+ [mitochondrion] + indol-3-ylacetaldehyde [mitochondrion] + NADH [mitochondrion] → NAD [mitochondrion] + tryptophol [mitochondrion]. aldehyde dehydrogenase (tryptophol, NAD) (EC 1.1.1.1), encoded by YALI0A15147g. PMID 12499363. Reaction included due to orthology with S. cerevisiae gene, added by getModelFromHomology
- 0.00625338 prot_Q6CGT5 [cytoplasm] + H+ [mitochondrion] + indol-3-ylacetaldehyde [mitochondrion] + NADH [mitochondrion] → NAD [mitochondrion] + tryptophol [mitochondrion]. aldehyde dehydrogenase (tryptophol, NAD) (EC 1.1.1.1), encoded by YALI0A16379g. PMID 12499363. Reaction included due to orthology with S. cerevisiae gene, added by getModelFromHomology
- 0.00626569 prot_Q6C7T0 [cytoplasm] + H+ [mitochondrion] + indol-3-ylacetaldehyde [mitochondrion] + NADH [mitochondrion] → NAD [mitochondrion] + tryptophol [mitochondrion]. aldehyde dehydrogenase (tryptophol, NAD) (EC 1.1.1.1), encoded by YALI0D25630g. PMID 12499363. Reaction included due to orthology with S. cerevisiae gene, added by getModelFromHomology
- 0.00633759 prot_Q6C6P0 [cytoplasm] + H+ [mitochondrion] + indol-3-ylacetaldehyde [mitochondrion] + NADH [mitochondrion] → NAD [mitochondrion] + tryptophol [mitochondrion]. aldehyde dehydrogenase (tryptophol, NAD) (EC 1.1.1.1), encoded by YALI0E07766g. PMID 12499363. Reaction included due to orthology with S. cerevisiae gene, added by getModelFromHomology
- 0.00629725 prot_F2Z678 [cytoplasm] + H+ [mitochondrion] + indol-3-ylacetaldehyde [mitochondrion] + NADH [mitochondrion] → NAD [mitochondrion] + tryptophol [mitochondrion]. aldehyde dehydrogenase (tryptophol, NAD) (EC 1.1.1.1), encoded by YALI0E17787g. PMID 12499363. Reaction included due to orthology with S. cerevisiae gene, added by getModelFromHomology
- 42.037 prot_Q6C297 + formaldehyde + glutathione + NAD → H+ + NADH + S-formylglutathione in the cytoplasm. formaldehyde dehydrogenase (EC 1.1.1.-, 1.1.1.1, 1.1.1.284), encoded by YALI0F09603g. Reaction included due to orthology and bidirectional BLAST with S. cerevisiae gene, added by getModelFromHomology
- 0.674779 prot_Q6C0B4 + H2O + NADP(+) + succinic semialdehyde → 2 H+ + NADPH + succinate in the cytoplasm. succinate-semialdehyde dehydrogenase (NADP) (EC 1.2.1.16), encoded by YALI0F26191g. PMID 11031268. Reaction included due to bidirectional BLAST with S. cerevisiae gene, added by getModelFromHomology
- 1.52036 prot_Q6C6L9 + 2-oxoadipic acid + L-glutamate → 2-oxoglutarate + L-2-aminoadipate in the cytoplasm. 2-aminoadipate transaminase (EC 2.6.1.39, 2.6.1.57, 2.6.1.7), encoded by YALI0E08360g. PMID 10714900, 19342587. Reaction included due to orthology and bidirectional BLAST with S. cerevisiae gene, added by getModelFromHomology
- 1.73809 prot_Q6C6L9 + 2-oxoglutarate + L-2-aminoadipate → 2-oxoadipic acid + L-glutamate in the cytoplasm. 2-aminoadipate transaminase (reversible) (EC 2.6.1.39, 2.6.1.57, 2.6.1.7), encoded by YALI0E08360g. PMID 10714900, 19342587. Reaction included due to orthology and bidirectional BLAST with S. cerevisiae gene, added by getModelFromHomology
- 0.0739788 prot_Q6C551 + 2-oxoadipic acid + L-glutamate → 2-oxoglutarate + L-2-aminoadipate in the cytoplasm. 2-aminoadipate transaminase (EC 2.6.1.39, 2.6.1.57, 2.6.1.7), encoded by YALI0E20977g. PMID 10714900, 19342587. Reaction included due to orthology and bidirectional BLAST with S. cerevisiae gene, added by getModelFromHomology
- 0.027448 prot_Q6C551 + 2-oxoglutarate + L-2-aminoadipate → 2-oxoadipic acid + L-glutamate in the cytoplasm. 2-aminoadipate transaminase (reversible) (EC 2.6.1.39, 2.6.1.57, 2.6.1.7), encoded by YALI0E20977g. PMID 10714900, 19342587. Reaction included due to orthology and bidirectional BLAST with S. cerevisiae gene, added by getModelFromHomology
- 0.00883712 prot_Q6C490 + 2-oxoadipic acid + L-glutamate → 2-oxoglutarate + L-2-aminoadipate in the cytoplasm. 2-aminoadipate transaminase (EC 2.6.1.39, 2.6.1.57, 2.6.1.7), encoded by YALI0E28787g. PMID 10714900, 19342587. Reaction included due to orthology and bidirectional BLAST with S. cerevisiae gene, added by getModelFromHomology
- 1.77434 prot_Q6C490 + 2-oxoglutarate + L-2-aminoadipate → 2-oxoadipic acid + L-glutamate in the cytoplasm. 2-aminoadipate transaminase (reversible) (EC 2.6.1.39, 2.6.1.57, 2.6.1.7), encoded by YALI0E28787g. PMID 10714900, 19342587. Reaction included due to orthology and bidirectional BLAST with S. cerevisiae gene, added by getModelFromHomology
- 0.0197297 prot_Q6CFZ7 + L-glutamate + oxaloacetate → 2-oxoglutarate + L-aspartate in the cytoplasm. aspartate transaminase (reversible) (EC 2.6.1.1), encoded by YALI0B02178g. PMID 1859361. Reaction included due to bidirectional BLAST with S. cerevisiae gene, added by getModelFromHomology
- 0.0249413 prot_Q6CFZ7 + 2-oxoglutarate + L-aspartate → L-glutamate + oxaloacetate in the cytoplasm. aspartate transaminase (EC 2.6.1.1), encoded by YALI0B02178g. PMID 1859361. Reaction included due to bidirectional BLAST with S. cerevisiae gene, added by getModelFromHomology
- 0.0195763 prot_Q6BZZ9 + L-glutamate + oxaloacetate → 2-oxoglutarate + L-aspartate in the cytoplasm. aspartate transaminase (reversible) (EC 2.6.1.1), encoded by YALI0F29337g. PMID 1859361. Reaction included due to bidirectional BLAST with S. cerevisiae gene, added by getModelFromHomology
- 0.0247474 prot_Q6BZZ9 + 2-oxoglutarate + L-aspartate → L-glutamate + oxaloacetate in the cytoplasm. aspartate transaminase (EC 2.6.1.1), encoded by YALI0F29337g. PMID 1859361. Reaction included due to bidirectional BLAST with S. cerevisiae gene, added by getModelFromHomology
- 0.00380349 prot_Q6C7F4 + 3-(imidazol-4-yl)-2-oxopropyl dihydrogen phosphate + L-glutamate → 2-oxoglutarate + L-histidinol phosphate in the cytoplasm. histidinol-phosphate transaminase (EC 2.6.1.9), encoded by YALI0E01254g. Reaction included due to orthology and bidirectional BLAST with S. cerevisiae gene, added by getModelFromHomology
- 0.0410524 prot_Q6CFZ7 + 2-oxoglutarate + erythro-4-hydroxy-L-glutamic acid → 4-hydroxy-2-oxoglutarate + L-glutamate in the cytoplasm. L-erythro-4-hydroxyglutamate:2-oxoglutarate aminotransferase (EC 2.6.1.1), encoded by YALI0B02178g. Reaction included due to bidirectional BLAST with S. cerevisiae gene, added by getModelFromHomology
- 0.0739788 prot_Q6C551 + keto-phenylpyruvate + L-glutamate → 2-oxoglutarate + L-phenylalanine in the cytoplasm. phenylalanine transaminase (reversible) (EC 2.6.1.39, 2.6.1.57), encoded by YALI0E20977g. PMID 9491082, 9491083. Reaction included due to orthology and bidirectional BLAST with S. cerevisiae gene, added by getModelFromHomology
- 0.0407333 prot_Q6BZZ9 + 2-oxoglutarate + erythro-4-hydroxy-L-glutamic acid → 4-hydroxy-2-oxoglutarate + L-glutamate in the cytoplasm. L-erythro-4-hydroxyglutamate:2-oxoglutarate aminotransferase (EC 2.6.1.1), encoded by YALI0F29337g. Reaction included due to bidirectional BLAST with S. cerevisiae gene, added by getModelFromHomology
- 0.0739788 prot_Q6C551 + 3-(4-hydroxyphenyl)pyruvate + L-glutamate → 2-oxoglutarate + L-tyrosine in the cytoplasm. tyrosine transaminase (EC 2.6.1.39, 2.6.1.57), encoded by YALI0E20977g. PMID 9491082, 9491083. Reaction included due to orthology and bidirectional BLAST with S. cerevisiae gene, added by getModelFromHomology
- 0.0129463 prot_Q6C551 + 2-oxoglutarate + L-phenylalanine → keto-phenylpyruvate + L-glutamate in the cytoplasm. phenylalanine transaminase (EC 2.6.1.39, 2.6.1.57), encoded by YALI0E20977g. PMID 9491082, 9491083. Reaction included due to orthology and bidirectional BLAST with S. cerevisiae gene, added by getModelFromHomology
- 0.028559 prot_Q6CCZ6 + keto-phenylpyruvate + L-alanine → L-phenylalanine + pyruvate in the cytoplasm. phenylalanine transaminase (reversible) (EC 2.6.1.57, 2.6.1.7), encoded by YALI0C05258g. PMID 9491082, 9491083. Reaction included due to orthology with S. cerevisiae gene, added by getModelFromHomology
- 0.028559 prot_Q6CCZ6 + L-phenylalanine + pyruvate → keto-phenylpyruvate + L-alanine in the cytoplasm. phenylalanine transaminase (EC 2.6.1.57, 2.6.1.7), encoded by YALI0C05258g. PMID 9491082, 9491083. Reaction included due to orthology with S. cerevisiae gene, added by getModelFromHomology
- 0.028559 prot_Q6CCZ6 + keto-phenylpyruvate + L-tryptophan → indole-3-pyruvate + L-phenylalanine in the cytoplasm. tryptophan transaminase (EC 2.6.1.57, 2.6.1.7), encoded by YALI0C05258g. PMID 9491082, 9491083. Reaction included due to orthology with S. cerevisiae gene, added by getModelFromHomology
- 0.028559 prot_Q6CCZ6 + 3-(4-hydroxyphenyl)pyruvate + L-alanine → L-tyrosine + pyruvate in the cytoplasm. tyrosine transaminase (EC 2.6.1.57, 2.6.1.7), encoded by YALI0C05258g. PMID 9491082, 9491083. Reaction included due to orthology with S. cerevisiae gene, added by getModelFromHomology
- 0.0269715 prot_Q6C551 + 2-oxoglutarate + L-tyrosine → 3-(4-hydroxyphenyl)pyruvate + L-glutamate in the cytoplasm. tyrosine transaminase (reversible) (EC 2.6.1.39, 2.6.1.57), encoded by YALI0E20977g. PMID 9491082, 9491083. Reaction included due to orthology and bidirectional BLAST with S. cerevisiae gene, added by getModelFromHomology
- 0.028559 prot_Q6CCZ6 + L-tyrosine + pyruvate → 3-(4-hydroxyphenyl)pyruvate + L-alanine in the cytoplasm. tyrosine transaminase (reversible) (EC 2.6.1.57, 2.6.1.7), encoded by YALI0C05258g. PMID 9491082, 9491083. Reaction included due to orthology with S. cerevisiae gene, added by getModelFromHomology
- 0.027448 prot_Q6C551 + 2-oxoglutarate + L-tryptophan → indole-3-pyruvate + L-glutamate in the cytoplasm. tryptophan transaminase (EC 2.6.1.39, 2.6.1.57), encoded by YALI0E20977g. PMID 9491082, 9491083. Reaction included due to orthology and bidirectional BLAST with S. cerevisiae gene, added by getModelFromHomology
- 0.003425 prot_Q6CGX5 + ethanol + NAD → acetaldehyde + H+ + NADH in the cytoplasm. alcohol dehydrogenase (ethanol to acetaldehyde) (EC 1.1.1.1), encoded by YALI0A15147g. PMID 12702265. Reaction included due to orthology with S. cerevisiae gene, added by getModelFromHomology
- 0.00293571 prot_Q6CGX5 + acetaldehyde + H+ + NADH → ethanol + NAD in the cytoplasm. alcohol dehydrogenase, (acetaldehyde to ethanol) (EC 1.1.1.1), encoded by YALI0A15147g. PMID 12499363.
- 0.00343102 prot_Q6CGT5 + ethanol + NAD → acetaldehyde + H+ + NADH in the cytoplasm. alcohol dehydrogenase (ethanol to acetaldehyde) (EC 1.1.1.1), encoded by YALI0A16379g. PMID 12702265. Reaction included due to orthology with S. cerevisiae gene, added by getModelFromHomology
- 0.00294087 prot_Q6CGT5 + acetaldehyde + H+ + NADH → ethanol + NAD in the cytoplasm. alcohol dehydrogenase, (acetaldehyde to ethanol) (EC 1.1.1.1), encoded by YALI0A16379g. PMID 12499363.
- 0.00343778 prot_Q6C7T0 + ethanol + NAD → acetaldehyde + H+ + NADH in the cytoplasm. alcohol dehydrogenase (ethanol to acetaldehyde) (EC 1.1.1.1), encoded by YALI0D25630g. PMID 12702265. Reaction included due to orthology with S. cerevisiae gene, added by getModelFromHomology
- 0.00294667 prot_Q6C7T0 + acetaldehyde + H+ + NADH → ethanol + NAD in the cytoplasm. alcohol dehydrogenase, (acetaldehyde to ethanol) (EC 1.1.1.1), encoded by YALI0D25630g. PMID 12499363.
- 0.00347722 prot_Q6C6P0 + ethanol + NAD → acetaldehyde + H+ + NADH in the cytoplasm. alcohol dehydrogenase (ethanol to acetaldehyde) (EC 1.1.1.1), encoded by YALI0E07766g. PMID 12702265. Reaction included due to orthology with S. cerevisiae gene, added by getModelFromHomology
- 0.00298048 prot_Q6C6P0 + acetaldehyde + H+ + NADH → ethanol + NAD in the cytoplasm. alcohol dehydrogenase, (acetaldehyde to ethanol) (EC 1.1.1.1), encoded by YALI0E07766g. PMID 12499363.
- 0.00345509 prot_F2Z678 + ethanol + NAD → acetaldehyde + H+ + NADH in the cytoplasm. alcohol dehydrogenase (ethanol to acetaldehyde) (EC 1.1.1.1), encoded by YALI0E17787g. PMID 12702265. Reaction included due to orthology with S. cerevisiae gene, added by getModelFromHomology
- 0.00296151 prot_F2Z678 + acetaldehyde + H+ + NADH → ethanol + NAD in the cytoplasm. alcohol dehydrogenase, (acetaldehyde to ethanol) (EC 1.1.1.1), encoded by YALI0E17787g. PMID 12499363.
- 0.0616875 prot_Q6CD79 + acetaldehyde + H2O + NAD → acetate + H+ + NADH in the cytoplasm. acetaldehyde dehydrogenase (EC 1.2.1.3), encoded by YALI0C03025g. Reaction included due to bidirectional BLAST with S. cerevisiae gene, added by getModelFromHomology
- 0.0615799 prot_Q6C9V7 + acetaldehyde + H2O + NAD → acetate + H+ + NADH in the cytoplasm. acetaldehyde dehydrogenase (EC 1.2.1.3), encoded by YALI0D07942g. Reaction included due to bidirectional BLAST with S. cerevisiae gene, added by getModelFromHomology
- 0.0654201 prot_Q6C7J6 + acetaldehyde + H2O + NAD → acetate + H+ + NADH in the cytoplasm. acetaldehyde dehydrogenase (EC 1.2.1.3), encoded by YALI0E00264g. Reaction included due to bidirectional BLAST with S. cerevisiae gene, added by getModelFromHomology
- 0.0649028 prot_Q6C2W9 + acetaldehyde + H2O + NAD → acetate + H+ + NADH in the cytoplasm. acetaldehyde dehydrogenase (EC 1.2.1.3), encoded by YALI0F04444g. Reaction included due to bidirectional BLAST with S. cerevisiae gene, added by getModelFromHomology
- 0.0197297 prot_Q6CFZ7 [cytoplasm] + L-glutamate [mitochondrion] + oxaloacetate [mitochondrion] → 2-oxoglutarate [mitochondrion] + L-aspartate [mitochondrion]. aspartate transaminase (EC 2.6.1.1), encoded by YALI0B02178g. PMID 1482685. Reaction included due to orthology with S. cerevisiae gene
- 0.0410524 prot_Q6CFZ7 [cytoplasm] + 2-oxoglutarate [mitochondrion] + erythro-4-hydroxy-L-glutamic acid [mitochondrion] → 4-hydroxy-2-oxoglutarate [mitochondrion] + L-glutamate [mitochondrion]. L-erythro-4-hydroxyglutamate:2-oxoglutarate aminotransferase (EC 2.6.1.1), encoded by YALI0B02178g. Reaction included due to orthology with S. cerevisiae gene
- 0.0195763 prot_Q6BZZ9 [cytoplasm] + L-glutamate [mitochondrion] + oxaloacetate [mitochondrion] → 2-oxoglutarate [mitochondrion] + L-aspartate [mitochondrion]. aspartate transaminase (EC 2.6.1.1), encoded by YALI0F29337g. PMID 1482685. Reaction included due to orthology with S. cerevisiae gene
- 0.0407333 prot_Q6BZZ9 [cytoplasm] + 2-oxoglutarate [mitochondrion] + erythro-4-hydroxy-L-glutamic acid [mitochondrion] → 4-hydroxy-2-oxoglutarate [mitochondrion] + L-glutamate [mitochondrion]. L-erythro-4-hydroxyglutamate:2-oxoglutarate aminotransferase (EC 2.6.1.1), encoded by YALI0F29337g. Reaction included due to orthology with S. cerevisiae gene
- 0.0249413 prot_Q6CFZ7 [cytoplasm] + 2-oxoglutarate [peroxisome] + L-aspartate [peroxisome] → L-glutamate [peroxisome] + oxaloacetate [peroxisome]. aspartate transaminase (EC 2.6.1.1), encoded by YALI0B02178g. PMID 9288922. Reaction included due to bidirectional BLAST with S. cerevisiae gene, added by getModelFromHomology
- 0.0197297 prot_Q6CFZ7 [cytoplasm] + L-glutamate [peroxisome] + oxaloacetate [peroxisome] → 2-oxoglutarate [peroxisome] + L-aspartate [peroxisome]. aspartate transaminase (reversible) (EC 2.6.1.1), encoded by YALI0B02178g. PMID 9288922. Reaction included due to bidirectional BLAST with S. cerevisiae gene, added by getModelFromHomology
- 0.0247474 prot_Q6BZZ9 [cytoplasm] + 2-oxoglutarate [peroxisome] + L-aspartate [peroxisome] → L-glutamate [peroxisome] + oxaloacetate [peroxisome]. aspartate transaminase (EC 2.6.1.1), encoded by YALI0F29337g. PMID 9288922. Reaction included due to bidirectional BLAST with S. cerevisiae gene, added by getModelFromHomology
- 0.0195763 prot_Q6BZZ9 [cytoplasm] + L-glutamate [peroxisome] + oxaloacetate [peroxisome] → 2-oxoglutarate [peroxisome] + L-aspartate [peroxisome]. aspartate transaminase (reversible) (EC 2.6.1.1), encoded by YALI0F29337g. PMID 9288922. Reaction included due to bidirectional BLAST with S. cerevisiae gene, added by getModelFromHomology
- 0.0410524 prot_Q6CFZ7 [cytoplasm] + 2-oxoglutarate [peroxisome] + erythro-4-hydroxy-L-glutamic acid [peroxisome] → 4-hydroxy-2-oxoglutarate [peroxisome] + L-glutamate [peroxisome]. L-erythro-4-hydroxyglutamate:2-oxoglutarate aminotransferase (EC 2.6.1.1), encoded by YALI0B02178g. Reaction included due to bidirectional BLAST with S. cerevisiae gene, added by getModelFromHomology
- 0.0197297 prot_Q6CFZ7 [cytoplasm] + 3-(4-hydroxyphenyl)pyruvate [peroxisome] + L-glutamate [peroxisome] → 2-oxoglutarate [peroxisome] + L-tyrosine [peroxisome]. tyrosine transaminase (EC 2.6.1.1), encoded by YALI0B02178g. Reaction included due to bidirectional BLAST with S. cerevisiae gene, added by getModelFromHomology
- 0.0407333 prot_Q6BZZ9 [cytoplasm] + 2-oxoglutarate [peroxisome] + erythro-4-hydroxy-L-glutamic acid [peroxisome] → 4-hydroxy-2-oxoglutarate [peroxisome] + L-glutamate [peroxisome]. L-erythro-4-hydroxyglutamate:2-oxoglutarate aminotransferase (EC 2.6.1.1), encoded by YALI0F29337g. Reaction included due to bidirectional BLAST with S. cerevisiae gene, added by getModelFromHomology
- 0.0195763 prot_Q6BZZ9 [cytoplasm] + 3-(4-hydroxyphenyl)pyruvate [peroxisome] + L-glutamate [peroxisome] → 2-oxoglutarate [peroxisome] + L-tyrosine [peroxisome]. tyrosine transaminase (EC 2.6.1.1), encoded by YALI0F29337g. Reaction included due to bidirectional BLAST with S. cerevisiae gene, added by getModelFromHomology

Genes: YALI0E08360g, YALI0E20977g, YALI0E28787g, YALI0A15147g, YALI0A16379g, YALI0D25630g, YALI0E07766g, YALI0E17787g, YALI0F09603g, YALI0C03025g, YALI0D07942g, YALI0E00264g, YALI0F04444g, YALI0B02178g, YALI0F29337g, YALI0E01254g, YALI0F26191g, YALI0C05258g

Subsystem: Tyrosine metabolism